Organism: Drosophila melanogaster
Category: Metabolic

Summary:
A triglyceride (TG, triacylglycerol, TAG, or triacylglyceride) is an ester derived from glycerol and three fatty acids. Triglycerides are the main constituents of body fat in humans and other animals, as well as vegetable fat (Wikipedia). De novo biosynthesis of triglycerides is also known as the phosphatidic acid pathway. All membrane-localized enzymes are coloured dark green in the image. First, dihydroxyacetone phosphate (or glycerone phosphate) from glycolysis is used by the cytoplasmic enzyme glycerol-3-phosphate dehydrogenase [NAD(+)] to synthesize sn-glycerol 3-phosphate. Second, the mitochondrial outer membrane enzyme glycerol-3-phosphate acyltransferase esterifies an acyl-group to the sn-1 position of sn-glycerol 3-phosphate to form 1-acyl-sn-glycerol 3-phosphate (lysophosphatidic acid or LPA). The next three steps are localized to the endoplasmic reticulum membrane. The enzyme 1-acyl-sn-glycerol-3-phosphate acyltransferase converts LPA into phosphatidic acid (1,2-diacyl-sn-glycerol 3-phosphate) by esterifying an acyl-group to the sn-2 position of the glycerol backbone. Next, phosphatidate phosphatase catalyzes the conversion of phosphatidic acid into diacylglycerol. Last, the enzyme diacylglycerol O-acyltransferase synthesizes triacylglycerol from diacylglycerol and a fatty acyl-CoA.

Proteins:
Putative phosphatidate phosphatase (wun, Q9V576); BcDNA.GH07066 (mino, Q9Y137); O-acyltransferase (CG8112, Q8MYW9); 1-acyl-sn-glycerol-3-phosphate acyltransferase (Agpat1, Q9VYJ4); Glycerol-3-phosphate dehydrogenase [NAD(+)], cytoplasmic (Gpdh, Q9VML0)

Metabolites:
Coenzyme A; DG(18:0/18:2(9Z,12Z)/0:0); Dihydroxyacetone phosphate; Eicosanoyl-CoA; Glycerol 3-phosphate; Hydrogen Ion; LPA(18:0/0:0); Linoleoyl-CoA; NAD; NADH; PA(18:0/18:2(9Z,12Z)); Phosphate; Stearoyl-CoA; TG(18:0/18:2(9Z,12Z)/20:0)[iso6]; Water

Reactions:
1. NADH + Dihydroxyacetone phosphate + Hydrogen Ion => NAD + Glycerol 3-phosphate; catalyst: Glycerol-3-phosphate dehydrogenase [NAD(+)], cytoplasmic (Gpdh)
2. Stearoyl-CoA + Glycerol 3-phosphate => Coenzyme A + LPA(18:0/0:0); catalyst: BcDNA.GH07066 (mino)
3. Transport: LPA(18:0/0:0) [Mitochondrial Outer Membrane] => LPA(18:0/0:0) [Endoplasmic Reticulum Membrane]
4. Linoleoyl-CoA + LPA(18:0/0:0) => Coenzyme A + PA(18:0/18:2(9Z,12Z)); catalyst: 1-acyl-sn-glycerol-3-phosphate acyltransferase (Agpat1)
5. Water + PA(18:0/18:2(9Z,12Z)) => DG(18:0/18:2(9Z,12Z)/0:0) + Phosphate; catalyst: Phosphatidate phosphatase (wun)
6. DG(18:0/18:2(9Z,12Z)/0:0) + Eicosanoyl-CoA => Coenzyme A + TG(18:0/18:2(9Z,12Z)/20:0)[iso6]; catalyst: O-acyltransferase (CG8112)

Linked pathways:
Glycolysis via Dihydroxyacetone phosphate

Pathway: De Novo Triacylglycerol Biosynthesis TG(18:0/18:2(9Z,12Z)/20:0) (SMP0096065, PW097088)